Glycerophospholipid metabolism in Salmonella enterica subsp enterica serovar Enteritidis str LA5 (part 1 of 2)
Subsystem of AGORA2 Salmonella enterica subsp enterica serovar Enteritidis str LA5, a genome-scale metabolic model of Salmonella enterica subsp enterica serovar Enteritidis str LA5, version 2.01. It holds 203 reactions and 68 genes.

- 1-Alkenyl-2-acylglycerol + CDPcholine ⇌ Choline plasmalogen + CMP + H+ in the cytosol. CDPcholine:1-alkenyl-2-acylglycerol cholinephosphotransferase, encoded by WP_000039997.1.
- 1-alkyl-sn-glycerol 3-phosphate(1-) + Acetyl-CoA + H+ ⇌ 2-Acetyl-1-alkyl-sn-glycero-3-phosphate + CoA in the cytosol. Acetyl-CoA:1-alkyl-sn-glycero-3-phosphate 2-O-acetyltransferase, encoded by SELA5_RS03235 or WP_001263889.1.
- 14-methyl-hexa-decanoyl-ACP + CoA ⇌ acyl carrier protein + fa12coa,Anteiso-C17:0 CoA Anteisoheptadecanoyl-CoA in the cytosol. 14-methyl-hexa-decanoyl-ACP[acyl-carrier-protein] transferase (EC 2.3.1.180), encoded by SELA5_RS03890 or WP_000191342.1. MetaNetX MNXR53361.
- 2-methylbutanoyl-CoA(4-) + acyl carrier protein ⇌ 2-methylbutanoyl-ACP,2-methylbutyryl-ACP + CoA in the cytosol. 2-methylbutanoyl-CoA[acyl-carrier-protein] transferase (EC 2.3.1.180), encoded by SELA5_RS03890 or WP_000191342.1. MetaNetX MNXR53357.
- 12-methyl-tetra-decanoyl-ACP + CoA ⇌ acyl carrier protein + fa4coa,Anteiso-C15:0 CoA Anteisopentadecanoyl-CoA in the cytosol. 12-methyl-tetra-decanoyl-ACP[acyl-carrier-protein] transferase (EC 2.3.1.180), encoded by SELA5_RS03890 or WP_000191342.1. MetaNetX MNXR53360.
- acyl carrier protein + isobutyryl-CoA(4-) ⇌ 2-methylpropionyl-ACP,isobutyryl-ACP + CoA in the cytosol. 2-methylpropionyl-CoA[acyl-carrier-protein] transferase (EC 2.3.1.180), encoded by SELA5_RS03890 or WP_000191342.1. MetaNetX MNXR53359.
- 14-methyl-pentadecanoyl-ACP + CoA ⇌ acyl carrier protein + fa6coa,Iso-C16:0 CoA Isohexadecanoyl-CoA in the cytosol. 14-methyl-pentadecanoyl-ACP[acyl-carrier-protein] transferase (EC 2.3.1.180), encoded by SELA5_RS03890 or WP_000191342.1. MetaNetX MNXR53365.
- 15-methyl-hexa-decanoyl-ACP + CoA ⇌ acyl carrier protein + fa11coa, Iso-C17:0 CoA Isoheptadecanoyl-CoA in the cytosol. 15-methyl-hexa-decanoyl-ACP[acyl-carrier-protein] transferase (EC 2.3.1.180), encoded by WP_000191342.1 or SELA5_RS03890. MetaNetX MNXR53363.
- 13-methyl-tetra-decanoyl-ACP + CoA ⇌ acyl carrier protein + fa3coa,Iso-C15:0 CoA Isopentadecanoyl-CoA in the cytosol. 13-methyl-tetra-decanoyl-ACP[acyl-carrier-protein] transferase (EC 2.3.1.180), encoded by SELA5_RS03890 or WP_000191342.1. MetaNetX MNXR53362.
- 12-methyl-tridecanoyl-ACP + CoA ⇌ acyl carrier protein + fa1coa,Iso-C14:0 CoA Isotetradecanoyl-CoA in the cytosol. 12-methyl-tridecanoyl-ACP[acyl-carrier-protein] transferase (EC 2.3.1.180), encoded by SELA5_RS03890 or WP_000191342.1. MetaNetX MNXR53364.
- acyl carrier protein + Isovaleryl-CoA ⇌ 3-methylbutanoyl-ACP,isovaleryl-ACP + CoA in the cytosol. 3-methylbutanoyl-CoA[acyl-carrier-protein] transferase (EC 2.3.1.180), encoded by SELA5_RS03890 or WP_000191342.1. MetaNetX MNXR53358.
- CoA + Palmitoyl-ACP (n-C16:0ACP) ⇌ acyl carrier protein + Palmitoyl-CoA (n-C16:0CoA) in the cytosol. hexadecanoyl-ACP[acyl-carrier-protein] transferase (EC 2.3.1.180), encoded by WP_000191342.1 or SELA5_RS03890. MetaNetX MNXR78083.
- CoA + Octadecanoyl-ACP (n-C18:0ACP) ⇌ acyl carrier protein + Stearoyl-CoA (n-C18:0CoA) in the cytosol. stearyl-ACP[acyl-carrier-protein] transferase (EC 2.3.1.180), encoded by WP_000191342.1 or SELA5_RS03890. MetaNetX MNXR53368.
- CoA + Myristoyl-ACP (n-C14:0ACP) ⇌ acyl carrier protein + Tetradecanoyl-CoA (n-C14:0CoA) in the cytosol. tetradecanoyl-ACP[acyl-carrier-protein] transferase (EC 2.3.1.180), encoded by WP_000191342.1 or SELA5_RS03890. MetaNetX MNXR53366.
- 1-tetradecanoyl-sn-glycerol 3-phosphate + Tetradecanoyl-CoA (n-C14:0CoA) → CoA + 1,2-ditetradecanoyl-sn-glycerol 3-phosphate in the cytosol. myristoyl-1-acylglycerol-3-phosphate O-acyltransferase (EC 2.3.1.51), encoded by SELA5_RS11125 or WP_000965730.1. MetaNetX MNXR94333.
- CTP + H+ + 1,2-ditetradecanoyl-sn-glycerol 3-phosphate → CDP-1,2-ditetradecanoylglycerol + Diphosphate in the cytosol. CDP-diacylglycerol synthetase (n-C14:0) (EC 2.7.7.41), encoded by SELA5_RS18825 or WP_000922422.1. MetaNetX MNXR82152.
- CDP-1,2-ditetradecanoylglycerol + H2O → CMP + 2 H+ + 1,2-ditetradecanoyl-sn-glycerol 3-phosphate in the cytosol. CDP-Diacylglycerol pyrophostatase (n-C14:0) (EC 3.6.1.26), encoded by WP_000750762.1 or SELA5_RS11535. MetaNetX MNXR81884.
- CDP-1,2-ditetradecanoylglycerol + Glycerol 3-phosphate → CMP + H+ + Phosphatidylglycerophosphate (ditetradecanoyl, n-C14:0) in the cytosol. Phosphatidylglycerol synthase (n-C14:0) (EC 2.7.8.5), encoded by SELA5_RS20165 or WP_001160192.1. MetaNetX MNXR69693.
- H2O + Phosphatidylglycerophosphate (ditetradecanoyl, n-C14:0) → Phosphatidylglycerol (ditetradecanoyl, n-C14:0) + phosphate in the cytosol. phosphatidylglycerol phosphate phosphatase (n-C14:0) (EC 3.1.3.27), encoded by (SELA5_RS15990 or WP_000154063.1) or (SELA5_RS21555 or WP_000948651.1). MetaNetX MNXR94243.
- 2 Phosphatidylglycerol (ditetradecanoyl, n-C14:0) ⇌ cardiolipin (tetratetradecanoyl, n-C14:0) + Glycerol in the cytosol. myristoyl-cardiolipin synthase (EC 2.7.8.-), encoded by SELA5_RS10310 or SELA5_RS21405. MetaNetX MNXR94338.
- 2 Phosphatidylglycerol (dihexadecanoyl, n-C16:0) ⇌ cardiolipin (tetrahexadecanoyl, n-C16:0) + Glycerol in the cytosol. palmitoyl-cardiolipin synthase (EC 2.7.8.-), encoded by SELA5_RS21405 or SELA5_RS10310. MetaNetX MNXR80553.
- 2 Phosphatidylglycerol (dioctadecanoyl, n-C18:0) ⇌ cardiolipin (tetraoctadecanoyl, n-C18:0) + Glycerol in the cytosol. stearoyl-cardiolipin synthase (EC 2.7.8.-), encoded by SELA5_RS10310 or SELA5_RS21405. MetaNetX MNXR80555.
- 2 Phosphatidylglycerol (12-methyl-tetradecanoyl, anteiso-C15) ⇌ cardiolipin (12-methyl-tetradecanoyl, anteiso-C15) + Glycerol in the cytosol. anteisopentadecanoyl-cardiolipin synthase (EC 2.7.8.-), encoded by SELA5_RS10310 or SELA5_RS21405. MetaNetX MNXR80560.
- 2 Phosphatidylglycerol (14-methyl-hexadecanoyl, anteiso-C17) ⇌ cardiolipin (14-methyl-hexadecanoyl, anteiso-C17) + Glycerol in the cytosol. anteisoheptadecanoyl-cardiolipin synthase (EC 2.7.8.-), encoded by SELA5_RS21405 or SELA5_RS10310. MetaNetX MNXR80557.
- 2 Phosphatidylglycerol (12-methyltridecanoyl, iso-C14) ⇌ cardiolipin (12-methyl-tridecanoyl, iso-C14) + Glycerol in the cytosol. isotetradecanoyl-cardiolipin synthase (EC 2.7.8.-), encoded by SELA5_RS21405 or SELA5_RS10310. MetaNetX MNXR80558.
- 2 Phosphatidylglycerol (13-methyltetradecanoyl, iso-C15) ⇌ cardiolipin (13-methyl-tetradecanoyl, iso-C15) + Glycerol in the cytosol. isopentadecanoyl-cardiolipin synthase (EC 2.7.8.-), encoded by SELA5_RS21405 or SELA5_RS10310. MetaNetX MNXR80559.
- 2 Phosphatidylglycerol (14-methylpentadecanoyl, iso-C16) ⇌ cardiolipin (14-methyl-pentadecanoyl, iso-C16) + Glycerol in the cytosol. isohexadecanoyl-cardiolipin synthase (EC 2.7.8.-), encoded by SELA5_RS21405 or SELA5_RS10310. MetaNetX MNXR80561.
- 2 Phosphatidylglycerol (15-methyl-hexadecanoyl, iso-C17) ⇌ cardiolipin (15-methyl-hexadecanoyl, iso-C17) + Glycerol in the cytosol. isoheptadecanoyl-cardiolipin synthase (EC 2.7.8.-), encoded by SELA5_RS10310 or SELA5_RS21405. MetaNetX MNXR80556.
- Glycerol + NAD+ → glycerone + H+ + NADH in the cytosol. Glycerol dehydrogenase (EC 1.1.1.6), encoded by (SELA5_RS15115 or SELA5_RS17745 or WP_000374031.1 or WP_000258844.1 or SELA5_RS11790) or (SELA5_RS11790 or WP_000374031.1 or WP_000258844.1 or SELA5_RS15115 or SELA5_RS17745). MetaNetX MNXR69172.
- ATP + Glycerol → ADP + Glycerol 3-phosphate + H+ in the cytosol. Glycerol Kinase (EC 2.7.1.30), encoded by SELA5_RS11645 or WP_000136809.1. Rhea 21647; KEGG R00847; MetaNetX MNXR100348.
- Dodecanoyl-ACP (n-C12:0ACP) + Glycerol 3-phosphate → 1-acyl-sn-glycerol 3-phosphate(2-) + acyl carrier protein in the cytosol. glycerol-3-phosphate acyltransferase (C12:0) (EC 2.3.1.15), encoded by (SELA5_RS12345 or WP_001272784.1) or (SELA5_RS03900 and SELA5_RS10945). MetaNetX MNXR55513.
- 1-acyl-sn-glycerol 3-phosphate(2-) + Dodecanoyl-ACP (n-C12:0ACP) → acyl carrier protein + 1,2-didodecanoyl-sn-glycerol 3-phosphate in the cytosol. 1-tetradecanoyl-sn-glycerol 3-phosphate O-acyltransferase (n-C12:0) (EC 2.3.1.51), encoded by WP_000965730.1 or SELA5_RS11125. MetaNetX MNXR68311.
- CTP + H+ + 1,2-didodecanoyl-sn-glycerol 3-phosphate → CDP-1,2-didodecanoylglycerol + Diphosphate in the cytosol. CDP-diacylglycerol synthetase (n-C12:0) (EC 2.7.7.41), encoded by SELA5_RS18825 or WP_000922422.1. MetaNetX MNXR68647.
- CDP-1,2-didodecanoylglycerol + H2O → CMP + 2 H+ + 1,2-didodecanoyl-sn-glycerol 3-phosphate in the cytosol. CDP-Diacylglycerol pyrophostatase (n-C12:0) (EC 3.6.1.26), encoded by SELA5_RS11535 or WP_000750762.1. MetaNetX MNXR68488.
- CDP-1,2-didodecanoylglycerol + Glycerol 3-phosphate → CMP + H+ + Phosphatidylglycerophosphate (didodecanoyl, n-C12:0) in the cytosol. Phosphatidylglycerol synthase (n-C12:0) (EC 2.7.8.5), encoded by SELA5_RS20165 or WP_001160192.1. MetaNetX MNXR69692.
- H2O + Phosphatidylglycerophosphate (didodecanoyl, n-C12:0) → Phosphatidylglycerol (didodecanoyl, n-C12:0) + phosphate in the cytosol. phosphatidylglycerol phosphate phosphatase (n-C14:0) (EC 3.1.3.27), encoded by (SELA5_RS15990 or WP_000154063.1) or (WP_000948651.1 or SELA5_RS21555). MetaNetX MNXR69680.
- CDP-1,2-didodecanoylglycerol + L-serine → CMP + H+ + phosphatidylserine (didodecanoyl, n-C12:0) in the cytosol. Phosphatidylserine syntase (n-C12:0) (EC 2.7.8.8), encoded by SELA5_RS09485. MetaNetX MNXR69812.
- H+ + phosphatidylserine (didodecanoyl, n-C12:0) → CO2 + phosphatidylethanolamine (didodecanoyl, n-C12:0) in the cytosol. Phosphatidylserine decarboxylase (n-C12:0) (EC 4.1.1.65), encoded by SELA5_RS12950. MetaNetX MNXR84034.
- 1-acyl-sn-glycerol 3-phosphate(2-) + H2O → laurate + Glycerol 3-phosphate + H+ in the cytosol. Lysophospholipase L1 (2-acylglycerophosphotidate, n-C12:0) (EC 3.1.1.5), encoded by WP_000487682.1 or SELA5_RS16620. MetaNetX MNXR3269.
- Glycerol 3-phosphate + Myristoyl-ACP (n-C14:0ACP) → 1-tetradecanoyl-sn-glycerol 3-phosphate + acyl carrier protein in the cytosol. glycerol-3-phosphate acyltransferase (C14:0) (EC 2.3.1.15), encoded by (WP_001272784.1 or SELA5_RS12345) or (SELA5_RS10945 and SELA5_RS03900). MetaNetX MNXR69065.
- 1-tetradecanoyl-sn-glycerol 3-phosphate + Myristoyl-ACP (n-C14:0ACP) → acyl carrier protein + 1,2-ditetradecanoyl-sn-glycerol 3-phosphate in the cytosol. 1-tetradecanoyl-sn-glycerol 3-phosphate O-acyltransferase (n-C14:0) (EC 2.3.1.51), encoded by WP_000965730.1 or SELA5_RS11125. MetaNetX MNXR81582.
- 1-tetradecanoyl-sn-glycerol 3-phosphate + H2O → Glycerol 3-phosphate + H+ + tetradecanoate (n-C14:0) in the cytosol. Lysophospholipase L1 (2-acylglycerophosphotidate, n-C14:0) (EC 3.1.1.5), encoded by SELA5_RS16620 or WP_000487682.1. MetaNetX MNXR3270.
- Glycerol 3-phosphate + cis-tetradec-7-enoyl-[acyl-carrier protein] (n-C14:1) → 1-tetradec-7-enoyl-sn-glycerol 3-phosphate + acyl carrier protein in the cytosol. glycerol-3-phosphate acyltransferase (C14:1) (EC 2.3.1.15), encoded by (WP_001272784.1 or SELA5_RS12345) or (SELA5_RS03900 and SELA5_RS10945). MetaNetX MNXR69066.
- 1-tetradec-7-enoyl-sn-glycerol 3-phosphate + cis-tetradec-7-enoyl-[acyl-carrier protein] (n-C14:1) → acyl carrier protein + 1,2-ditetradec-7-enoyl-sn-glycerol 3-phosphate in the cytosol. 1-tetradec-7-enoyl-sn-glycerol 3-phosphate O-acyltransferase (n-C14:1) (EC 2.3.1.51), encoded by WP_000965730.1 or SELA5_RS11125. MetaNetX MNXR68313.
- CTP + H+ + 1,2-ditetradec-7-enoyl-sn-glycerol 3-phosphate → CDP-1,2-ditetradec-7-enoylglycerol + Diphosphate in the cytosol. CDP-diacylglycerol synthetase (n-C14:1) (EC 2.7.7.41), encoded by WP_000922422.1 or SELA5_RS18825. MetaNetX MNXR68649.
- CDP-1,2-ditetradec-7-enoylglycerol + H2O → CMP + 2 H+ + 1,2-ditetradec-7-enoyl-sn-glycerol 3-phosphate in the cytosol. CDP-Diacylglycerol pyrophostatase (n-C14:1) (EC 3.6.1.26), encoded by SELA5_RS11535 or WP_000750762.1. MetaNetX MNXR68490.
- CDP-1,2-ditetradec-7-enoylglycerol + Glycerol 3-phosphate → CMP + H+ + Phosphatidylglycerophosphate (ditetradec-7-enoyl, n-C14:1) in the cytosol. Phosphatidylglycerol synthase (n-C14:1) (EC 2.7.8.5), encoded by WP_001160192.1 or SELA5_RS20165. MetaNetX MNXR69694.
- H2O + Phosphatidylglycerophosphate (ditetradec-7-enoyl, n-C14:1) → Phosphatidylglycerol (ditetradec-7-enoyl, n-C14:1) + phosphate in the cytosol. phosphatidylglycerol phosphate phosphatase (n-C14:1) (EC 3.1.3.27), encoded by (WP_000154063.1 or SELA5_RS15990) or (WP_000948651.1 or SELA5_RS21555). MetaNetX MNXR94244.
- CDP-1,2-ditetradec-7-enoylglycerol + L-serine → CMP + H+ + phosphatidylserine (ditetradec-7-enoyl, n-C14:1) in the cytosol. Phosphatidylserine syntase (n-C14:1) (EC 2.7.8.8), encoded by SELA5_RS09485. MetaNetX MNXR69814.
- H+ + phosphatidylserine (ditetradec-7-enoyl, n-C14:1) → CO2 + phosphatidylethanolamine (ditetradec-7-enoyl, n-C14:1) in the cytosol. Phosphatidylserine decarboxylase (n-C14:1) (EC 4.1.1.65), encoded by SELA5_RS12950. MetaNetX MNXR94266.
- 1-tetradec-7-enoyl-sn-glycerol 3-phosphate + H2O → Glycerol 3-phosphate + H+ + tetradecenoate (n-C14:1) in the cytosol. Lysophospholipase L1 (2-acylglycerophosphotidate, n-C14:1) (EC 3.1.1.5), encoded by SELA5_RS16620 or WP_000487682.1. MetaNetX MNXR69333.
- Glycerol 3-phosphate + Palmitoyl-ACP (n-C16:0ACP) → 1-hexadecanoyl-sn-glycerol 3-phosphate + acyl carrier protein in the cytosol. glycerol-3-phosphate acyltransferase (C16:0) (EC 2.3.1.15), encoded by (SELA5_RS12345 or WP_001272784.1) or (SELA5_RS10945 and SELA5_RS03900). MetaNetX MNXR69067.
- 1-hexadecanoyl-sn-glycerol 3-phosphate + Palmitoyl-CoA (n-C16:0CoA) → CoA + 1,2-dihexadecanoyl-sn-glycerol 3-phosphate in the cytosol. palmitoyl-1-acylglycerol-3-phosphate O-acyltransferase (EC 2.3.1.51), encoded by WP_000965730.1 or SELA5_RS11125. MetaNetX MNXR94332.
- CTP + H+ + 1,2-dihexadecanoyl-sn-glycerol 3-phosphate → CDP-1,2-dihexadecanoylglycerol + Diphosphate in the cytosol. CDP-diacylglycerol synthetase (n-C16:0) (EC 2.7.7.41), encoded by SELA5_RS18825 or WP_000922422.1. MetaNetX MNXR82153.
- CDP-1,2-dihexadecanoylglycerol + H2O → CMP + 2 H+ + 1,2-dihexadecanoyl-sn-glycerol 3-phosphate in the cytosol. CDP-Diacylglycerol pyrophostatase (n-C16:0) (EC 3.6.1.26), encoded by SELA5_RS11535 or WP_000750762.1. MetaNetX MNXR81885.
- CDP-1,2-dihexadecanoylglycerol + Glycerol 3-phosphate → CMP + H+ + Phosphatidylglycerophosphate (dihexadecanoyl, n-C16:0) in the cytosol. Phosphatidylglycerol synthase (n-C16:0) (EC 2.7.8.5), encoded by WP_001160192.1 or SELA5_RS20165. MetaNetX MNXR69695.
- H2O + Phosphatidylglycerophosphate (dihexadecanoyl, n-C16:0) → Phosphatidylglycerol (dihexadecanoyl, n-C16:0) + phosphate in the cytosol. phosphatidylglycerol phosphate phosphatase (n-C16:0) (EC 3.1.3.27), encoded by (SELA5_RS15990 or WP_000154063.1) or (WP_000948651.1 or SELA5_RS21555). MetaNetX MNXR69683.
- CDP-1,2-dihexadecanoylglycerol + L-serine → CMP + H+ + phosphatidylserine (dihexadecanoyl, n-C16:0) in the cytosol. Phosphatidylserine syntase (n-C16:0) (EC 2.7.8.8), encoded by SELA5_RS09485. MetaNetX MNXR69815.
- H+ + phosphatidylserine (dihexadecanoyl, n-C16:0) → CO2 + phosphatidylethanolamine (dihexadecanoyl, n-C16:0) in the cytosol. Phosphatidylserine decarboxylase (n-C16:0) (EC 4.1.1.65), encoded by SELA5_RS12950. MetaNetX MNXR69804.
- 1-hexadecanoyl-sn-glycerol 3-phosphate + Palmitoyl-ACP (n-C16:0ACP) → acyl carrier protein + 1,2-dihexadecanoyl-sn-glycerol 3-phosphate in the cytosol. 1-hexadecanoyl-sn-glycerol 3-phosphate O-acyltransferase (n-C16:0) (EC 2.3.1.51), encoded by SELA5_RS11125 or WP_000965730.1. MetaNetX MNXR81583.
- 1-hexadecanoyl-sn-glycerol 3-phosphate + H2O → Glycerol 3-phosphate + H+ + Hexadecanoate (n-C16:0) in the cytosol. Lysophospholipase L1 (2-acylglycerophosphotidate, n-C16:0) (EC 3.1.1.5), encoded by SELA5_RS16620 or WP_000487682.1. MetaNetX MNXR69334.
- Glycerol 3-phosphate + cis-hexadec-9-enoyl-[acyl-carrier protein] (n-C16:1) → 1-hexadec-9-enoyl-sn-glycerol 3-phosphate + acyl carrier protein in the cytosol. glycerol-3-phosphate acyltransferase (C16:1) (EC 2.3.1.15), encoded by (SELA5_RS12345 or WP_001272784.1) or (SELA5_RS10945 and SELA5_RS03900). MetaNetX MNXR82925.
- 1-hexadec-9-enoyl-sn-glycerol 3-phosphate + cis-hexadec-9-enoyl-[acyl-carrier protein] (n-C16:1) → acyl carrier protein + 1,2-dihexadec-9-enoyl-sn-glycerol 3-phosphate in the cytosol. 1-hexadec-7-enoyl-sn-glycerol 3-phosphate O-acyltransferase (n-C16:1) (EC 2.3.1.51), encoded by SELA5_RS11125 or WP_000965730.1. MetaNetX MNXR81585.
- CTP + H+ + 1,2-dihexadec-9-enoyl-sn-glycerol 3-phosphate → CDP-1,2-dihexadec-9-enoylglycerol + Diphosphate in the cytosol. CDP-diacylglycerol synthetase (n-C16:1) (EC 2.7.7.41), encoded by SELA5_RS18825 or WP_000922422.1. MetaNetX MNXR68652.
- CDP-1,2-dihexadec-9-enoylglycerol + H2O → CMP + 2 H+ + 1,2-dihexadec-9-enoyl-sn-glycerol 3-phosphate in the cytosol. CDP-Diacylglycerol pyrophostatase (n-C16:1) (EC 3.6.1.26), encoded by SELA5_RS11535 or WP_000750762.1. MetaNetX MNXR68493.
- CDP-1,2-dihexadec-9-enoylglycerol + Glycerol 3-phosphate → CMP + H+ + Phosphatidylglycerophosphate (dihexadec-9-enoyl, n-C16:1) in the cytosol. Phosphatidylglycerol synthase (n-C16:1) (EC 2.7.8.5), encoded by WP_001160192.1 or SELA5_RS20165. MetaNetX MNXR69697.
- H2O + Phosphatidylglycerophosphate (dihexadec-9-enoyl, n-C16:1) → Phosphatidylglycerol (dihexadec-9-enoyl, n-C16:1) + phosphate in the cytosol. phosphatidylglycerol phosphate phosphatase (n-C16:1) (EC 3.1.3.27), encoded by (WP_000154063.1 or SELA5_RS15990) or (SELA5_RS21555 or WP_000948651.1). MetaNetX MNXR69685.
- CDP-1,2-dihexadec-9-enoylglycerol + L-serine → CMP + H+ + phosphatidylserine (dihexadec-9-enoyl, n-C16:1) in the cytosol. Phosphatidylserine syntase (n-C16:1) (EC 2.7.8.8), encoded by SELA5_RS09485. MetaNetX MNXR69816.
- H+ + phosphatidylserine (dihexadec-9-enoyl, n-C16:1) → CO2 + phosphatidylethanolamine (dihexadec-9enoyl, n-C16:1) in the cytosol. Phosphatidylserine decarboxylase (n-C16:1) (EC 4.1.1.65), encoded by SELA5_RS12950. MetaNetX MNXR84036.
- 1-hexadec-9-enoyl-sn-glycerol 3-phosphate + H2O → Glycerol 3-phosphate + H+ + Hexadecenoate (n-C16:1) in the cytosol. Lysophospholipase L1 (2-acylglycerophosphotidate, n-C16:1) (EC 3.1.1.5), encoded by SELA5_RS16620 or WP_000487682.1. MetaNetX MNXR80380.
- Glycerol 3-phosphate + Octadecanoyl-ACP (n-C18:0ACP) → 1-octadecanoyl-sn-glycerol 3-phosphate + acyl carrier protein in the cytosol. glycerol-3-phosphate acyltransferase (C18:0) (EC 2.3.1.15), encoded by (WP_001272784.1 or SELA5_RS12345) or (SELA5_RS10945 and SELA5_RS03900). MetaNetX MNXR82926.
- 1-octadecanoyl-sn-glycerol 3-phosphate + Stearoyl-CoA (n-C18:0CoA) → CoA + 1,2-dioctadecanoyl-sn-glycerol 3-phosphate in the cytosol. stearoyl-1-acylglycerol-3-phosphate O-acyltransferase (EC 2.3.1.51), encoded by WP_000965730.1 or SELA5_RS11125. MetaNetX MNXR94334.
- CTP + H+ + 1,2-dioctadecanoyl-sn-glycerol 3-phosphate → CDP-1,2-dioctadecanoylglycerol + Diphosphate in the cytosol. CDP-diacylglycerol synthetase (n-C18:0) (EC 2.7.7.41), encoded by WP_000922422.1 or SELA5_RS18825. MetaNetX MNXR82154.
- CDP-1,2-dioctadecanoylglycerol + H2O → CMP + 2 H+ + 1,2-dioctadecanoyl-sn-glycerol 3-phosphate in the cytosol. CDP-Diacylglycerol pyrophostatase (n-C18:0) (EC 3.6.1.26), encoded by WP_000750762.1 or SELA5_RS11535. MetaNetX MNXR81886.
- CDP-1,2-dioctadecanoylglycerol + Glycerol 3-phosphate → CMP + H+ + Phosphatidylglycerophosphate (dioctadecanoyl, n-C18:0) in the cytosol. Phosphatidylglycerol synthase (n-C18:0) (EC 2.7.8.5), encoded by SELA5_RS20165 or WP_001160192.1. MetaNetX MNXR69698.
- H2O + Phosphatidylglycerophosphate (dioctadecanoyl, n-C18:0) → Phosphatidylglycerol (dioctadecanoyl, n-C18:0) + phosphate in the cytosol. phosphatidylglycerol phosphate phosphatase (n-C18:0) (EC 3.1.3.27), encoded by (SELA5_RS15990 or WP_000154063.1) or (SELA5_RS21555 or WP_000948651.1). MetaNetX MNXR69686.
- CDP-1,2-dioctadecanoylglycerol + L-serine → CMP + H+ + phosphatidylserine (dioctadecanoyl, n-C18:0) in the cytosol. Phosphatidylserine syntase (n-C18:0) (EC 2.7.8.8), encoded by SELA5_RS09485. MetaNetX MNXR69817.
- H+ + phosphatidylserine (dioctadecanoyl, n-C18:0) → CO2 + phosphatidylethanolamine (dioctadecanoyl, n-C18:0) in the cytosol. Phosphatidylserine decarboxylase (n-C18:0) (EC 4.1.1.65), encoded by SELA5_RS12950. MetaNetX MNXR69806.
- 1-octadecanoyl-sn-glycerol 3-phosphate + Octadecanoyl-ACP (n-C18:0ACP) → acyl carrier protein + 1,2-dioctadecanoyl-sn-glycerol 3-phosphate in the cytosol. 1-octadecanoyl-sn-glycerol 3-phosphate O-acyltransferase (n-C18:0) (EC 2.3.1.51), encoded by WP_000965730.1 or SELA5_RS11125. MetaNetX MNXR81586.
- 1-octadecanoyl-sn-glycerol 3-phosphate + H2O → Glycerol 3-phosphate + H+ + octadecanoate (n-C18:0) in the cytosol. Lysophospholipase L1 (2-acylglycerophosphotidate, n-C18:0) (EC 3.1.1.5), encoded by WP_000487682.1 or SELA5_RS16620. MetaNetX MNXR69336.
- Glycerol 3-phosphate + cis-octadec-11-enoyl-[acyl-carrier protein] (n-C18:1) → 1-octadec-11-enoyl-sn-glycerol 3-phosphate + acyl carrier protein in the cytosol. glycerol-3-phosphate acyltransferase (C18:1) (EC 2.3.1.15), encoded by (WP_001272784.1 or SELA5_RS12345) or (SELA5_RS03900 and SELA5_RS10945). MetaNetX MNXR82928.
- 1-octadec-11-enoyl-sn-glycerol 3-phosphate + cis-octadec-11-enoyl-[acyl-carrier protein] (n-C18:1) → acyl carrier protein + 1,2-dioctadec-11-enoyl-sn-glycerol 3-phosphate in the cytosol. 1-octadec-7-enoyl-sn-glycerol 3-phosphate O-acyltransferase (n-C18:1) (EC 2.3.1.51), encoded by SELA5_RS11125 or WP_000965730.1. MetaNetX MNXR81588.
- CTP + H+ + 1,2-dioctadec-11-enoyl-sn-glycerol 3-phosphate → CDP-1,2-dioctadec-11-enoylglycerol + Diphosphate in the cytosol. CDP-diacylglycerol synthetase (n-C18:1) (EC 2.7.7.41), encoded by SELA5_RS18825 or WP_000922422.1. MetaNetX MNXR68654.
- CDP-1,2-dioctadec-11-enoylglycerol + H2O → CMP + 2 H+ + 1,2-dioctadec-11-enoyl-sn-glycerol 3-phosphate in the cytosol. CDP-Diacylglycerol pyrophostatase (n-C18:1) (EC 3.6.1.26), encoded by SELA5_RS11535 or WP_000750762.1. MetaNetX MNXR68495.
- CDP-1,2-dioctadec-11-enoylglycerol + Glycerol 3-phosphate → CMP + H+ + Phosphatidylglycerophosphate (dioctadec-11-enoyl, n-C18:1) in the cytosol. Phosphatidylglycerol synthase (n-C18:1) (EC 2.7.8.5), encoded by SELA5_RS20165 or WP_001160192.1. MetaNetX MNXR69699.
- H2O + Phosphatidylglycerophosphate (dioctadec-11-enoyl, n-C18:1) → Phosphatidylglycerol (dioctadec-11-enoyl, n-C18:1) + phosphate in the cytosol. phosphatidylglycerol phosphate phosphatase (n-C18:1) (EC 3.1.3.27), encoded by (WP_000154063.1 or SELA5_RS15990) or (WP_000948651.1 or SELA5_RS21555). MetaNetX MNXR69687.
- CDP-1,2-dioctadec-11-enoylglycerol + L-serine → CMP + H+ + phosphatidylserine (dioctadec-11-enoyl, n-C18:1) in the cytosol. Phosphatidylserine syntase (n-C18:1) (EC 2.7.8.8), encoded by SELA5_RS09485. MetaNetX MNXR69818.
- H+ + phosphatidylserine (dioctadec-11-enoyl, n-C18:1) → CO2 + phosphatidylethanolamine (dioctadec-11-enoyl, n-C18:1) in the cytosol. Phosphatidylserine decarboxylase (n-C18:1) (EC 4.1.1.65), encoded by SELA5_RS12950. MetaNetX MNXR69807.
- 1-octadec-11-enoyl-sn-glycerol 3-phosphate + H2O → Glycerol 3-phosphate + H+ + octadecenoate (n-C18:1) in the cytosol. Lysophospholipase L1 (2-acylglycerophosphotidate, n-C18:1) (EC 3.1.1.5), encoded by WP_000487682.1 or SELA5_RS16620. MetaNetX MNXR69337.
- fa4coa,Anteiso-C15:0 CoA Anteisopentadecanoyl-CoA + Glycerol 3-phosphate + H+ → 1-anteisopentadecanoyl-sn-glycerol 3-phosphate (12-methyl-tetradecanoyl, anteiso-C15) + CoA in the cytosol. anteisopentadecanoyl-glycerol-3-phosphate O-acyltransferase (EC 2.3.1.15), encoded by (WP_001272784.1 or SELA5_RS12345) or (SELA5_RS10945 and SELA5_RS03900). MetaNetX MNXR28666.
- 1-anteisopentadecanoyl-sn-glycerol 3-phosphate (12-methyl-tetradecanoyl, anteiso-C15) + fa4coa,Anteiso-C15:0 CoA Anteisopentadecanoyl-CoA → CoA + H+ + 1,2-dianteisopentadecanoyl-sn-glycerol 3-phosphate (12-methyl-tetradecanoyl, anteiso-C15) in the cytosol. anteisopentadecanoyl-1-acylglycerol-3-phosphate O-acyltransferase (EC 2.3.1.51), encoded by WP_000965730.1 or SELA5_RS11125. MetaNetX MNXR28675.
- CTP + H+ + 1,2-dianteisopentadecanoyl-sn-glycerol 3-phosphate (12-methyl-tetradecanoyl, anteiso-C15) → CDP-1,2-dianteisopentadecanoylglycerol (12-methyl-tetradecanoyl, anteiso-C15) + Diphosphate in the cytosol. anteisopentadecanoyl-phosphatidate cytidylyltransferase (EC 2.7.7.41), encoded by SELA5_RS18825 or WP_000922422.1. MetaNetX MNXR80505.
- CDP-1,2-dianteisopentadecanoylglycerol (12-methyl-tetradecanoyl, anteiso-C15) + Glycerol 3-phosphate → CMP + H+ + Phosphatidylglycerophosphate (12-methyl-tetradecanoyl, anteiso-C15) in the cytosol. anteisopentadecanoyl-CDPdiacylglycerolsn-glycerol-3-phosphate 3-phosphatidyltransferase (EC 2.7.8.5), encoded by SELA5_RS20165 or WP_001160192.1. MetaNetX MNXR28720.
- H2O + Phosphatidylglycerophosphate (12-methyl-tetradecanoyl, anteiso-C15) → Phosphatidylglycerol (12-methyl-tetradecanoyl, anteiso-C15) + phosphate in the cytosol. anteisopentadecanoyl-Phosphatidylglycerophosphate phosphohydrolase (EC 3.1.3.27), encoded by (SELA5_RS15990 or WP_000154063.1) or (SELA5_RS21555 or WP_000948651.1). MetaNetX MNXR28726.
- CDP-1,2-dianteisopentadecanoylglycerol (12-methyl-tetradecanoyl, anteiso-C15) + L-serine → CMP + H+ + Phosphatidylserine (12-methyl-tetradecanoyl, anteiso-C15) in the cytosol. anteisopentadecanoyl-CDPdiacylglycerol-serine O-phosphatidyltransferase (EC 2.7.8.8), encoded by SELA5_RS09485. MetaNetX MNXR28687.
- H+ + Phosphatidylserine (12-methyl-tetradecanoyl, anteiso-C15) → CO2 + Phosphatidylethanolamine (12-methyl-tetradecanoyl, anteiso-C15) in the cytosol. anteisopentadecanoyl-phosphatidylserine decarboxylase (EC 4.1.1.65), encoded by SELA5_RS12950. MetaNetX MNXR28693.
- fa12coa,Anteiso-C17:0 CoA Anteisoheptadecanoyl-CoA + Glycerol 3-phosphate → 1-anteisoheptadecanoyl-sn-glycerol 3-phosphate (14-methyl-hexadecanoyl, anteiso-C17) + CoA in the cytosol. anteisoheptadecanoyl-glycerol-3-phosphate O-acyltransferase (EC 2.3.1.15), encoded by (SELA5_RS12345 or WP_001272784.1) or (SELA5_RS03900 and SELA5_RS10945). MetaNetX MNXR28663.
- 1-anteisoheptadecanoyl-sn-glycerol 3-phosphate (14-methyl-hexadecanoyl, anteiso-C17) + fa12coa,Anteiso-C17:0 CoA Anteisoheptadecanoyl-CoA → CoA + 1,2-dianteisoheptadecanoyl-sn-glycerol 3-phosphate (14-methyl-hexadecanoyl, anteiso-C17) in the cytosol. anteisoheptadecanoyl-1-acylglycerol-3-phosphate O-acyltransferase (EC 2.3.1.51), encoded by WP_000965730.1 or SELA5_RS11125. MetaNetX MNXR28671.
- CTP + H+ + 1,2-dianteisoheptadecanoyl-sn-glycerol 3-phosphate (14-methyl-hexadecanoyl, anteiso-C17) → CDP-1,2-dianteisoheptadecanoylglycerol (14-methyl-hexadecanoyl, anteiso-C17) + Diphosphate in the cytosol. anteisoheptadecanoyl-phosphatidate cytidylyltransferase (EC 2.7.7.41), encoded by WP_000922422.1 or SELA5_RS18825. MetaNetX MNXR80502.
- CDP-1,2-dianteisoheptadecanoylglycerol (14-methyl-hexadecanoyl, anteiso-C17) + Glycerol 3-phosphate → CMP + H+ + Phosphatidylglycerophosphate (14-methyl-hexadecanoyl, anteiso-C17) in the cytosol. anteisoheptadecanoyl-CDPdiacylglycerolsn-glycerol-3-phosphate 3-phosphatidyltransferase (EC 2.7.8.5), encoded by SELA5_RS20165 or WP_001160192.1. MetaNetX MNXR28717.
- H2O + Phosphatidylglycerophosphate (14-methyl-hexadecanoyl, anteiso-C17) → Phosphatidylglycerol (14-methyl-hexadecanoyl, anteiso-C17) + phosphate in the cytosol. anteisoheptadecanoyl-Phosphatidylglycerophosphate phosphohydrolase (EC 3.1.3.27), encoded by (WP_000154063.1 or SELA5_RS15990) or (SELA5_RS21555 or WP_000948651.1). MetaNetX MNXR28723.
- CDP-1,2-dianteisoheptadecanoylglycerol (14-methyl-hexadecanoyl, anteiso-C17) + L-serine → CMP + H+ + Phosphatidylserine (14-methyl-hexadecanoyl, anteiso-C17) in the cytosol. anteisoheptadecanoyl-CDPdiacylglycerol-serine O-phosphatidyltransferase (EC 2.7.8.8), encoded by SELA5_RS09485. MetaNetX MNXR28684.